Folate metabolism in Escherichia coli BL21
Subsystem of AGORA2 Escherichia coli BL21, a genome-scale metabolic model of Escherichia coli BL21, version 2.01. It holds 24 reactions and 19 genes.

reaction | equation | compartment | EC | gene rule | PMID
ADCS: 4-amino-4-deoxychorismate synthase | chorismate + L-glutamine => 4-amino-4-deoxychorismate + L-glutamate | cytosol | 2.6.1.85 | 511693.5.1895_22.peg or 511693.5.3372_21.peg | -
ADCL: 4-aminobenzoate synthase | 4-amino-4-deoxychorismate => 4-Aminobenzoate + proton + Pyruvate | cytosol | 4.1.3.38 | 511693.5.1179.peg | -
DHPS: dihydropteroate synthase | 2-Amino-4-hydroxy-6-hydroxymethyl-7,8-dihydropteridine + 4-Aminobenzoate => Dihydropteroate + Water | cytosol | 2.5.1.15 | SR36_RS15645 | -
DHFS: dihydrofolate synthase | ATP + Dihydropteroate + L-glutamate => ADP + 7,8-Dihydrofolate + proton + hydrogenphosphate | cytosol | 6.3.2.12 | 511693.5.2352_11_19.peg | -
DHFOR2: dihydrofolate reductase | 7,8-Dihydrofolate + Nicotinamide adenine dinucleotide phosphate <=> Folate + Nicotinamide adenine dinucleotide phosphate - reduced | cytosol | 1.5.1.3 | SR36_RS08065 or SR36_RS00270 | -
DHFR: Dihydrofolate Reductase | 7,8-Dihydrofolate + proton + Nicotinamide adenine dinucleotide phosphate - reduced <=> Nicotinamide adenine dinucleotide phosphate + 5,6,7,8-Tetrahydrofolate | cytosol | 1.5.1.3 | 511693.5.56_12.peg | -
FPGS_tm: TetrahydrofolateL-glutamate gamma-ligase (ADP-forming) | ATP + L-glutamate + 5,6,7,8-Tetrahydrofolate => ADP + proton + hydrogenphosphate + Tetrahydrofolyl-[Glu](2) | cytosol | 6.3.2.17 | 511693.5.2352_11_19.peg | -
FOLD3: dihydropteroate synthase | 2-Amino-4-hydroxy-6-hydroxymethyl-7,8-dihydropteridine diphosphate + 4-Aminobenzoate => Dihydropteroate + Diphosphate | cytosol | 2.5.1.15 | 511693.5.3196.peg | -
FPGS7: Folylpolyglutamate Synthetase (10Fthf) | 10-Formyltetrahydrofolate + ATP + 4 L-glutamate => 10-formyltetrahydrofolate-[Glu](5) + ADP + 3 Water + proton + hydrogenphosphate | cytosol | 6.3.2.17 | SR36_RS11410 and SR36_RS11410 | -
AKP1: alkaline phosphatase (Dihydroneopterin) | 7,8-dihydroneopterin 3-triphosphate(4-) + 3 Water => Dihydroneopterin + 2 proton + 3 hydrogenphosphate | cytosol | 3.1.3.1 | SR36_RS01735 | -
DHNPA: dihydroneopterin aldolase | Dihydroneopterin => 2-Amino-4-hydroxy-6-hydroxymethyl-7,8-dihydropteridine + glycolaldehyde | cytosol | 4.1.2.25 | 511693.5.3074_7.peg | -
HPPK: 2-amino-4-hydroxy-6-hydroxymethyldihydropteridine diphosphokinase | 2-Amino-4-hydroxy-6-hydroxymethyl-7,8-dihydropteridine + ATP => 2-Amino-4-hydroxy-6-hydroxymethyl-7,8-dihydropteridine diphosphate + AMP + proton | cytosol | 2.7.6.3 | 511693.5.151.peg | -
DAPMDH: Meso-diaminopimelate D-dehydrogenase | meso-2,6-Diaminoheptanedioate + Water + Nicotinamide adenine dinucleotide phosphate <=> proton + L-2-Amino-6-oxopimelate + Nicotinamide adenine dinucleotide phosphate - reduced + Ammonium | cytosol | 1.4.1.16 | 511693.5.2833.peg | -
DNTPPA: Dihydroneopterin triphosphate pyrophosphatase | 7,8-dihydroneopterin 3-triphosphate(4-) + Water => Dihydroneopterin monophosphate + proton + Diphosphate | cytosol | 3.6.1.- | - | -
DNMPPA: Dihydroneopterin monophosphate dephosphorylase | Dihydroneopterin monophosphate + Water => Dihydroneopterin + hydrogenphosphate | cytosol | 3.6.1.- | - | -
FTHFCL: 5-Formethyltetrahydrofolate Cyclo-Ligase | 5-formyltetrahydrofolate(2-) + ATP => ADP + 5,10-Methenyltetrahydrofolate + hydrogenphosphate | cytosol | 6.3.3.2 | SR36_RS14140 | -
MTHFC: Methenyltetrahydrofolate Cyclohydrolase | Water + 5,10-Methenyltetrahydrofolate <=> 10-Formyltetrahydrofolate + proton | cytosol | 3.5.4.9 | SR36_RS02490 and SR36_RS02490 | -
FTHFD: formyltetrahydrofolate deformylase | 10-Formyltetrahydrofolate + Water => Formate + proton + 5,6,7,8-Tetrahydrofolate | cytosol | 3.5.1.10 | SR36_RS06240 | -
MTHFD: Methylenetetrahydrofolate Dehydrogenase (NADP) | 5,10-Methylenetetrahydrofolate + Nicotinamide adenine dinucleotide phosphate <=> 5,10-Methenyltetrahydrofolate + Nicotinamide adenine dinucleotide phosphate - reduced | cytosol | 1.5.1.5 | SR36_RS02490 and SR36_RS02490 | -
METFR: methylenetetrahydrofolate reductase NADPH2 | 5-Methyltetrahydrofolate + Nicotinamide adenine dinucleotide phosphate <=> 2 proton + 5,10-Methylenetetrahydrofolate + Nicotinamide adenine dinucleotide phosphate - reduced | cytosol | 1.5.1.20 | SR36_RS19865 | -
r0120: GTP 7, 8-8, 9-Dihydrolase | GTP + Water => Formamidopyrimidine nucleoside triphosphate | cytosol | 3.5.4.16 | SR36_RS10595 | -
r0775: Formamidopyrimidine Nucleoside Triphosphate 7, 8-8, 9-Dihydrolase | Formamidopyrimidine nucleoside triphosphate + Water => 2,5-Diaminopyrimidine nucleoside triphosphate + Formate + proton | cytosol | 3.5.4.16 | SR36_RS10595 | -
r0777: GTP 7, 8-8, 9-Dihydrolase | 2,5-Diaminopyrimidine nucleoside triphosphate => 2,5-Diamino-6-(5-triphosphoryl-3,4-trihydroxy-2-oxopentyl)- amino-4-oxopyrimidine | cytosol | 3.5.4.16 | SR36_RS10595 | -
r0708: 2-Amino-4-Hydroxy-6- (Erythro-1, 2, 3-Trihydroxypropyl) Dihydropteridine Triphosphate 7, 8-8, 9-Dihydrolase | 7,8-dihydroneopterin 3-triphosphate(4-) + Water => 2,5-Diamino-6-(5-triphosphoryl-3,4-trihydroxy-2-oxopentyl)- amino-4-oxopyrimidine | cytosol | 3.5.4.16 | SR36_RS10595 | -